# Cornified envelope formation - Bifidobacterium longum DJO10A
KEGG pathway blj04382
Organism: Bifidobacterium longum DJO10A (Prokaryotes > Bacteria > Actinomycetota > Bifidobacterium)
The steps and any description are KEGG's general ones. This genome's genes are matched to them by orthology.
Class: Organismal Systems > Development and regeneration

Genes
- pepC1 (BLD_1079): Aminopeptidase C [K01372; EC 3.4.22.40]
- pepC2 (BLD_1534): Aminopeptidase C [K01372; EC 3.4.22.40]
- hutH (BLD_1584): Histidine ammonia-lyase [K01745; EC 4.3.1.3]
